One subsystem of smallmodel (opencobra/cobratoolbox), a genome-scale metabolic model of Homo sapiens: 3 reactions and 1 gene.

- Trans 4 Hydroxy L proline [extracellular space] <=> Trans 4 Hydroxy L proline [mitochondrion]. Transport of Trans-4-Hydroxy-L-Proline, no gene assigned.
- NADH + CO2 + Ammonium + 5,10-Methylenetetrahydrofolate => NAD+ + Glycine + 5,6,7,8-Tetrahydrofolate in the mitochondrion. Glycine Synthase (Ec 2.1.2.10), encoded by AMT.
- Acetyl-L-Lysine [mitochondrion] <=> Acetyl-L-Lysine [cytosol]. Intracellular Transport of Acetyl-Lysine, no gene assigned.

Subsystem: Transport, extracellular